AGORA2 Helicobacter pylori Hp P 2b: Arginine and proline metabolism
Organism: Helicobacter pylori Hp P 2b
24 reactions and 32 genes.
Reactions are grouped by the subsystem they have in other AGORA2 strains.

reaction | equation | compartment | EC | gene rule | PMID
1-Pyrroline-4-hydroxy-2-carboxylate aminohydrolase (decyclizing) | 1-Pyrroline-4-hydroxy-2-carboxylate + H2O + H+ ⇌ 2,5-Dioxopentanoate + Ammonium | cytoplasm | 3.5.4.22 | AYS08_RS07600 | -
5-deoxyadenosine nuclosidase | 5-Deoxyadenosine + H2O → 5-deoxyribose + Adenine | cytoplasm | - | - | -
N-acetylornithine carbamoyltransferase | N(2)-acetyl-L-ornithine + Carbamoyl phosphate → N-Acetyl-L-citrulline + phosphate | cytoplasm | 2.1.3.9 | WP_001177250.1 or AYS08_RS02155 | -
Adenosylmethionine Decarboxylase | S-Adenosyl-L-methionine + H+ → S-Adenosylmethioninamine + CO2 | cytoplasm | 4.1.1.50 | - | -
amidase | 4-Guanidinobutanamide + H2O → 4-Guanidinobutanoate + Ammonium | cytoplasm | 3.5.1.4 | AYS08_RS01845 | -
L-Arginine:glycine amidinotransferase | 4-Aminobutanoate + L-arginine ⇌ 4-Guanidinobutanoate + Ornithine | cytoplasm | - | AYS08_RS07660 or WP_001155045.1 | -
ornithine transaminase | 2-Oxoglutarate + Ornithine → L-Glutamate 5-semialdehyde + L-glutamate | cytoplasm | 2.6.1.13 | - | -
amidase | H2O + 2-Phenylacetamide → Ammonium + phenylacetate | cytoplasm | 3.5.1.4 | AYS08_RS01845 | -
amidase | Acetamide + H2O → Acetate + Ammonium | cytoplasm | 3.5.1.4 | AYS08_RS01845 | -
amidase | Acrylamide + H2O → acrylate + Ammonium | cytoplasm | 3.5.1.4 | AYS08_RS01845 | -
arginine decarboxylase | L-arginine + H+ → agmatinium(2+) + CO2 | cytoplasm | 4.1.1.19 | WP_001158535.1 or AYS08_RS05905 | -
Agmantine deiminase | agmatinium(2+) + H2O → N-Carbamoylputrescine + Ammonium | cytoplasm | 3.5.3.12 | AYS08_RS00640 or WP_000827201.1 | -
Creatinine iminohydrolase | creatinine + H2O + H+ ⇌ N-Methylhydantoin + Ammonium | cytoplasm | - | WP_000825022.1 or AYS08_RS04250 or AYS08_RS04240 | -
L-Erythro-4-Hydroxyglutamate:2-Oxoglutarate Aminotransferase | 2-Oxoglutarate + erythro-4-hydroxy-L-glutamate(1-) → 4-hydroxy-2-oxoglutarate(2-) + L-glutamate | cytoplasm | 2.6.1.1 | AYS08_RS03600 or WP_001147076.1 | -
2-dehydro-3-deoxy-phosphogluconate aldolase | 4-hydroxy-2-oxoglutarate(2-) ⇌ glyoxylate + Pyruvate | cytoplasm | 4.1.2.14 | (AYS08_RS05555 and AYS08_RS05555) or AYS08_RS05555 | -
gamma-glutamyl-gamma aminobutyric acid dehydrogenase | gamma-glutamyl-gamma-butyraldehyde + H2O + NADP+ ⇌ gamma-glutamyl-gamma aminobutyric acid + 2 H+ + NADPH | cytoplasm | 1.2.1.- | AYS08_RS06425 or WP_000860934.1 | -
Gamma-glutamyl-gamma aminobutyric acid dehydrogenase, NAD | gamma-glutamyl-gamma-butyraldehyde + H2O + NAD+ ⇌ gamma-glutamyl-gamma aminobutyric acid + 2 H+ + NADH | cytoplasm | 1.2.1.- | WP_000860934.1 or AYS08_RS06425 | -
Glutathionylspermidine synthetase | ATP + Reduced glutathione + Spermidine → ADP + Glutathionylspermidine + H+ + phosphate | cytoplasm | 6.3.1.8 | WP_001197196.1 | -
methylthioadenosine nucleosidase | 5-Methylthioadenosine + H2O → 5-Methylthio-D-ribose + Adenine | cytoplasm | 3.2.2.16 | - | -
L-ProlineNADP+ 5-oxidoreductase | NADP+ + L-proline ⇌ 1-Pyrroline-5-carboxylate + 2 H+ + NADPH | cytoplasm | 1.5.1.2 | AYS08_RS06265 or WP_000404568.1 | -
L-ProlineNAD+ 5-Oxidoreductase | NAD+ + L-proline → 1-Pyrroline-5-carboxylate + 2 H+ + NADH | cytoplasm | 1.5.1.2, 1.5.99.8 | AYS08_RS06265 or WP_000404568.1 | -
Proline Dehydrogenase | FAD + L-proline → 1-Pyrroline-5-carboxylate + FADH2 + H+ | cytoplasm | 1.5.-.-, 1.5.99.8 | AYS08_RS00675 | -
Proline dehydrogenase (trans-4-Hydroxy-L-proline) | trans-4-hydroxy-L-proline + FAD ⇌ L-1-Pyrroline-3-hydroxy-5-carboxylate + FADH2 + H+ | cytoplasm | 1.5.99.8 | AYS08_RS00675 | -
urease | H2O + 2 H+ + Urea → CO2 + 2 Ammonium | cytoplasm | 3.5.1.5 | (AYS08_RS00760 and AYS08_RS00760 and AYS08_RS00755) or ((AYS08_RS00735 or WP_000238762.1) and (AYS08_RS00740 or WP_001895498.1) and AYS08_RS00730 and (WP_000583025.1 or AYS08_RS00745)) or AYS08_RS04020 | -

Genes: AYS08_RS07600, WP_001177250.1, AYS08_RS02155, AYS08_RS00640, WP_000827201.1, AYS08_RS01845, AYS08_RS07660, WP_001155045.1, WP_001158535.1, AYS08_RS05905, WP_000825022.1, AYS08_RS04250, AYS08_RS04240, AYS08_RS05555, AYS08_RS03600, WP_001147076.1, AYS08_RS06425, WP_000860934.1, WP_001197196.1, AYS08_RS06265, WP_000404568.1, AYS08_RS00675, AYS08_RS00760, AYS08_RS00755, AYS08_RS00735, WP_000238762.1, AYS08_RS00740, WP_001895498.1, AYS08_RS00730, WP_000583025.1, AYS08_RS00745, AYS08_RS04020